Valine, leucine, and isoleucine metabolism in an organism or community that the file does not name
Subsystem of SRR9221997.asm1 (Gibbons-Lab/2021_microbiome_course_data), a genome-scale metabolic model of an organism or community that the file does not name. It holds 18 reactions and 6 genes.
The model file names no subsystems; reactions are grouped by the subsystem or pathway that their identifiers have in BiGG, VMH, KEGG or MetaCyc, so a group may be only a fragment of its pathway.

- 2 methylbutyraldehyde + Nicotinamide adenine dinucleotide - reduced <-> H+ + Isobutanol + Nicotinamide adenine dinucleotide in the cytosol. IBHH, encoded by k141_81_15.
- 2-Oxoglutarate + L-Isoleucine <-> (S)-3-Methyl-2-oxopentanoate + L-Glutamate in the cytosol. Isoleucine transaminase (EC 2.6.1.42), encoded by k141_151_7.
- 2-Oxoglutarate + L-Leucine <-> 4-Methyl-2-oxopentanoate + L-Glutamate in the cytosol. Leucine transaminase (EC 2.6.1.42, 2.6.1.6, 2.6.1.67), encoded by k141_151_7.
- 2-Oxoglutarate + L-Valine <-> 3-Methyl-2-oxobutanoate + L-Glutamate in the cytosol. Valine transaminase (EC 2.6.1.42, 2.6.1.6), encoded by k141_139_21 or k141_151_7.
- 3-Methyl-2-oxobutanoate + L-Alanine <-> Pyruvate + L-Valine in the cytosol. Valine-pyruvate aminotransferase (EC 2.6.1.66), encoded by k141_106_47 or k141_183_17.
- 2-Oxobutanoate + H+ + Pyruvate -> (S)-2-Aceto-2-hydroxybutanoate + CO2 in the cytosol. 2-aceto-2-hydroxybutanoate synthase (EC 2.2.1.6), no gene assigned.
- (S)-2-Aceto-2-hydroxybutanoate + H+ + Nicotinamide adenine dinucleotide phosphate - reduced <-> (R)-2,3-Dihydroxy-3-methylpentanoate + Nicotinamide adenine dinucleotide phosphate in the cytosol. Ketol-acid reductoisomerase (2-Acetolactate) (EC 1.1.1.86), no gene assigned.
- (R)-2,3-Dihydroxy-3-methylpentanoate -> (S)-3-Methyl-2-oxopentanoate + H2O in the cytosol. Dihydroxy-acid dehydratase (2,3-dihydroxy-3-methylpentanoate) (EC 4.2.1.9), no gene assigned.
- H+ + 2 Pyruvate -> (S)-2-Acetolactate + CO2 in the cytosol. Acetolactate synthase (EC 2.2.1.6), no gene assigned.
- (R)-2,3-Dihydroxy-3-methylbutanoate + Nicotinamide adenine dinucleotide phosphate <-> (S)-2-Acetolactate + H+ + Nicotinamide adenine dinucleotide phosphate - reduced in the cytosol. Ketol-acid reductoisomerase (2,3-dihydroxy-3-methylbutanoate) (EC 1.1.1.383, 1.1.1.86), no gene assigned.
- 3-Methyl-2-oxobutanoate + Acetyl-CoA + H2O -> 3-Carboxy-3-hydroxy-4-methylpentanoate + Coenzyme A + H+ in the cytosol. 2-isopropylmalate synthase (EC 2.3.3.13), no gene assigned.
- 2-Isopropylmaleate + H2O <-> 3-Carboxy-3-hydroxy-4-methylpentanoate in the cytosol. 2-isopropylmalate hydratase (EC 4.2.1.33), no gene assigned.
- 2-Methyl-3-oxopropanoate + Coenzyme A + Nicotinamide adenine dinucleotide -> CO2 + Nicotinamide adenine dinucleotide - reduced + Propanoyl-CoA in the cytosol. Methylmalonate semialdehyde dehydrogenase (EC 1.2.1.27), no gene assigned.
- L-Threonine -> 2-Oxobutanoate + Ammonium in the cytosol. L-threonine deaminase (EC 4.3.1.19), encoded by k141_112_15.
- (R)-2,3-Dihydroxy-3-methylbutanoate -> 3-Methyl-2-oxobutanoate + H2O in the cytosol. Dihydroxy-acid dehydratase (2,3-dihydroxy-3-methylbutanoate) (EC 4.2.1.9), no gene assigned.
- 3-Carboxy-2-hydroxy-4-methylpentanoate + Nicotinamide adenine dinucleotide -> 3-Carboxy-4-methyl-2-oxopentanoate + H+ + Nicotinamide adenine dinucleotide - reduced in the cytosol. 3-isopropylmalate dehydrogenase (EC 1.1.1.85), no gene assigned.
- 3-Carboxy-4-methyl-2-oxopentanoate + H+ -> 4-Methyl-2-oxopentanoate + CO2 in the cytosol. 2-Oxo-4-methyl-3-carboxypentanoate decarboxylation (EC 1.1.1.85), no gene assigned.
- 3-Carboxy-2-hydroxy-4-methylpentanoate <-> 2-Isopropylmaleate + H2O in the cytosol. 3-isopropylmalate dehydratase (EC 4.2.1.33), no gene assigned.

Genes: k141_81_15, k141_151_7, k141_112_15, k141_139_21, k141_106_47, k141_183_17